One subsystem of GCA_000026225.1 (dienerlab/2026_strain_course), a genome-scale metabolic model of an organism or community that the file does not name: 7 reactions and 5 genes.

reaction | equation | compartment | EC | gene rule | PMID
pyruvate:pyruvate acetaldehydetransferase (decarboxylating) | H+ + 2 Pyruvate → CO2 + ALCTT | cytosol | 2.2.1.6 | (CU928158_2_3545 or CU928158_2_3753 or CU928158_2_94 or CU928158_2_945) and CU928158_2_95 | -
2-Acetolactate pyruvate-lyase (carboxylating) | ALCTT + TPP ⇌ Pyruvate + 2-Hydroxyethyl-ThPP | cytosol | 2.2.1.6 | (CU928158_2_3545 or CU928158_2_3753 or CU928158_2_94 or CU928158_2_945) and CU928158_2_95 | -
pyruvate:thiamin diphosphate acetaldehydetransferase (decarboxylating) | H+ + Pyruvate + TPP → CO2 + 2-Hydroxyethyl-ThPP | cytosol | 2.2.1.6 | (CU928158_2_3545 or CU928158_2_3753 or CU928158_2_94 or CU928158_2_945) and CU928158_2_95 | -
(S)-2-Aceto-2-hydroxybutanoate pyruvate-lyase (carboxylating) | 2-Hydroxyethyl-ThPP + 2-Oxobutyrate ⇌ TPP + 2-Aceto-2-hydroxybutanoate | cytosol | 2.2.1.6 | (CU928158_2_3545 or CU928158_2_3753 or CU928158_2_94 or CU928158_2_945) and CU928158_2_95 | -
(S)-2-Acetolactate pyruvate-lyase (carboxylating) | TPP + (2S)-2-hydroxy-2-methyl-3-oxobutanoate ⇌ Pyruvate + 2-Hydroxyethyl-ThPP | cytosol | 2.2.1.6 | (CU928158_2_3545 or CU928158_2_3753 or CU928158_2_94 or CU928158_2_945) and CU928158_2_95 | -
pyruvate:2-oxobutanoate acetaldehydetransferase (decarboxylating) | H+ + Pyruvate + 2-Oxobutyrate → CO2 + 2-Aceto-2-hydroxybutanoate | cytosol | 2.2.1.6 | (CU928158_2_3545 or CU928158_2_3753 or CU928158_2_94 or CU928158_2_945) and CU928158_2_95 | -
pyruvate:pyruvate acetaldehydetransferase (decarboxylating) | H+ + 2 Pyruvate → CO2 + (2S)-2-hydroxy-2-methyl-3-oxobutanoate | cytosol | 2.2.1.6 | (CU928158_2_3545 or CU928158_2_3753 or CU928158_2_94 or CU928158_2_945) and CU928158_2_95 | -

Subsystem: pyruvate fermentation to (R)-acetoin II